Peptidoglycan biosynthesis in Capnocytophaga canimorsus
Subsystem of 28188.26 (emmamglass/Bacterial_Pathogens_GENRE_Database), a genome-scale metabolic model of Capnocytophaga canimorsus. It holds 7 reactions and 17 genes.
The model file names no subsystems; reactions are grouped by the subsystem or pathway that their identifiers have in BiGG, VMH, KEGG or MetaCyc, so a group may be only a fragment of its pathway.
Gene identifiers with a prefix, such as dsf:UWK_01734, appear to be sequence matches in KEGG and can belong to other species.

reaction | equation | compartment | EC | gene rule | PMID
rxn03140_c: Udp-N-Acetylmuramoyl-L-Alanyl-D-Glutamyl-L-Lysine:Alanyl-D-Alanine Ligase (Adp-Forming) | UDP-N-acetylmuramoyl-L-alanyl-D-glutamyl-L-lysine + ATP + Ala-Ala <=> UDP-N-acetylmuramoyl-L-alanyl-D-glutamyl-L-lysyl-D-alanyl-D-alanine + ADP + Phosphate + H+ | cytosol | 6.3.2.10 | dsf:UWK_01734 or net:Neut_0907 or hmo:HM1_1592 or ccm:Ccan_02820 | -
rxn06718_c: [Poly-N-Acetyl-D-Glucosaminyl-(1->4)-(N-Acetyl-D-Muramoylpentapeptide)]-Diphosphoundecaprenol:[N-Acetyl-D-Glucosaminyl-(1->4)-N-Acetyl-D-Muramoylpentapeptide]-Diphosphoundecaprenol Polysaccharidetransferase | Bactoprenyl diphosphate => Undecaprenyl-diphospho-N-acetylmuramoyl--N-acetylglucosamine-L-ala-D-glu-meso-2-6-diaminopimeloyl-D-ala-D-ala | cytosol | 2.4.1.129 | ccl:Clocl_3308 or sus:Acid_2509 or nio:NITINOP_1542 or cpy:Cphy_1337 or cbar:PATL70BA_0198 | -
rxn03408_c: Udp-N-Acetyl-D-Glucosamine:Undecaprenyl-Diphospho-N-Acetylmuramoyl-L-Alanyl-Gamma-D-Glutamyl-Meso-2,6-Diaminopimeloyl-D-Alanyl-D-Alanine 4-Beta-N-Acetylglucosaminlytransferase | Undecaprenyl-diphospho-N-acetylmuramoyl-L-alanyl-D-glutamyl-meso-2-6-diaminopimeloyl-D-alanyl-D-alanine + UDP-N-acetylglucosamine <=> Undecaprenyl-diphospho-N-acetylmuramoyl--N-acetylglucosamine-L-ala-D-glu-meso-2-6-diaminopimeloyl-D-ala-D-ala + UDP | cytosol | 2.4.1.227 | lxy:O159_16300 or ccm:Ccan_21270 | -
rxn03901_c: Undecaprenyl-diphosphate phosphohydrolase | Bactoprenyl diphosphate + H2O => Phosphate + 2 H+ + Undecaprenylphosphate | cytosol | 3.6.1.27 | bsj:UP17_21300 or plv:ERIC2_c17780 or ccm:Ccan_14540 or ccm:Ccan_15160 or ccm:Ccan_06070 | -
rxn03903_c: Udpmurac(Oyl-L-Ala-D-Gamma-Glu-L-Lys-D-Ala-D-Ala):Undecaprenyl-Phosphate Phospho-N-Acetylmuramoyl-Pentapeptide-Transferase | UDPMurAc(oyl-L-Ala-D-gamma-Glu-L-Lys-D-Ala-D-Ala) + Undecaprenylphosphate <=> MurAc(oyl-L-Ala-D-gamma-Glu-L-Lys-D-Ala-D-Ala)-diphospho- undecaprenol + UMP | cytosol | 2.7.8.13 | capq:CGC52_05900 | -
rxn03904_c: Udp-N-Acetylmuramoyl-L-Alanyl-Gamma-D-Glutamyl-Meso-2,6-Diaminopimeloyl-D-Alanyl-D-Alanine:Undecaprenyl-Phosphate Phospho-N-Acetylmuramoyl-Pentapeptide-Transferase | Undecaprenylphosphate + UDP-N-acetylmuramoyl-L-alanyl-D-glutamyl-6-carboxy-L-lysyl-D-alanyl- D-alanine <=> UMP + Undecaprenyl-diphospho-N-acetylmuramoyl-L-alanyl-D-glutamyl-meso-2-6-diaminopimeloyl-D-alanyl-D-alanine | cytosol | 2.7.8.13 | capq:CGC52_05900 | -
rxn03933_c: Udp-N-Acetyl-D-Glucosamine:N-Acetyl-Alpha-D-Muramyl(Oyl-L-Ala-Gamma-D-Glu-L-Lys-D-Ala-D-Ala)-Diphosphoundecaprenol 4-Beta-N-Acetylglucosaminlytransferase | MurAc(oyl-L-Ala-D-gamma-Glu-L-Lys-D-Ala-D-Ala)-diphospho- undecaprenol + UDP-N-acetylglucosamine <=> Undecaprenyl-diphospho-N-acetylmuramoyl-(N-acetylglucosamine)-L-alanyl-gamma-D-glutamyl-L-lysyl-D-alanyl-D-alanine + UDP | cytosol | 2.4.1.227 | lxy:O159_16300 or ccm:Ccan_21270 | -

Genes: dsf:UWK_01734, net:Neut_0907, hmo:HM1_1592, ccm:Ccan_02820, lxy:O159_16300, ccm:Ccan_21270, ccl:Clocl_3308, sus:Acid_2509, nio:NITINOP_1542, cpy:Cphy_1337, cbar:PATL70BA_0198, bsj:UP17_21300, plv:ERIC2_c17780, ccm:Ccan_14540, ccm:Ccan_15160, ccm:Ccan_06070, capq:CGC52_05900